Methionine and cysteine metabolism in an organism or community that the file does not name
Subsystem of RECON4_modified (SysBioChalmers/EnzymeConstrained_humanModels), a genome-scale metabolic model of an organism or community that the file does not name. It holds 13 reactions and 5 genes.

1. 3-Sulfinopyruvate Hydrolase (Spotaneous Reaction) (3SPYRSP), EC 2.6.1.1
   3-sulfinylpyruvic acid + H2O → H+ + pyruvate + sulfite  (cytosol)
   Evidence: PMID 3346220

2. L-Cysteine L-Homocysteine-Lyase (Deaminating) (r0193), EC 4.4.1.1
   cysteine + H2O ⇌ H+ + H2S + NH4+ + pyruvate  (cytosol)
   Genes: CTH
   Evidence: PMID 10212249, 629532

3. L-Serine Hydro-Lyase (Adding Homocysteine) (r0210), EC 4.2.1.22
   H+ + H2S + serine → cysteine + H2O  (cytosol)
   Genes: CBS or CBSL
   Evidence: PMID 681363

4. Formation of Sulfocysteine (SFCYSc)
   cysteine + H+ + sulfite ⇌ S-Sulfo-L-Cysteine  (cytosol)
   Evidence: PMID 2621485

5. Methionine Transaminase (METTRANSc), EC 3.1.1.3
   methionine + pyruvate ⇌ alanine + 4-Methyl-Thio-Oxo-Butyrate  (cytosol)
   Evidence: PMID 1770796, 3689352, 7848263, 619045

6. Methionine Decarboxylase (METDECARc), EC 3.1.1.3
   H+ + 4-Methyl-Thio-Oxo-Butyrate → CO2 + 3-Methyl-Thio-Propionate  (cytosol)
   Evidence: PMID 100496, 619045

7. 3-Mercaptopyruvate:Cyanide Sulfurtransferase (r0595), EC 2.8.1.2
   H+ + mercaptopyruvate + sulfite → H2S2O3 + pyruvate  (cytosol)
   Genes: MPST or TST
   Evidence: PMID 1953758, 851908

8. 3-Sulfinopyruvate Hydrolase (Spotaneous Reaction), Mitochondrial (3SPYRSPm), EC 3.13.1
   3-sulfinylpyruvic acid + H2O → H+ + pyruvate + sulfite  (mitochondria)
   Evidence: PMID 3346220

9. Virtual Reaction/Potential Definition (r0001)
   S-adenosylmethioninamine → 5-methylthioadenosine + Adenosylmethioninamine-Potential  (cytosol)

10. Hypotaurine Oxidase, Extracellular (HYPTROXe)
   O2 + 2 hypotaurine → 2 taurine  (extracellular)

11. Formation of Homocystine (LHCYSTIN)
   2 GSH + L-Homocystine ⇌ GSSG + 2 homocysteine  (cytosol)
   Evidence: PMID 6808450, 24302617

12. Acireductone Synthase (Homo Sapiens) (DKMPPD3)
   2,3-diketo-5-methylthiopentyl-1-phosphate + H2O → H+ + Pi + 1,2-Dihydroxy-5-(Methylthio)Pent-1-En-3-One  (cytosol)
   Evidence: PMID 21749716

13. Acireductone Dixoygenase 1 (Homo Sapiens) (DKMPPD2)
   O2 + 1,2-Dihydroxy-5-(Methylthio)Pent-1-En-3-One → 4-methylthio-2-oxobutanoic acid + formate + H+  (cytosol)
   Evidence: PMID 21749716